Cholesterol metabolism in Campylobacter jejuni subsp jejuni P110B
Subsystem of AGORA2 Campylobacter jejuni subsp jejuni P110B, a genome-scale metabolic model of Campylobacter jejuni subsp jejuni P110B, version 2.01. It holds 3 reactions and 2 genes.

1. Dimethylallyltranstransferase (DMATT), EC 2.5.1.1
   Dimethylallyl diphosphate + Isopentenyl diphosphate → Geranyl diphosphate + Diphosphate  (cytosol)
   Genes: CJJP110B_RS0100425 and unknown genes

2. Geranyltranstransferase (GRTT), EC 2.5.1.10
   Geranyl diphosphate + Isopentenyl diphosphate → Farnesyl diphosphate + Diphosphate  (cytosol)
   Genes: (unknown gene and CJJP110B_RS0100425 and unknown genes or CJJP110B_RS0100425

3. Farnesyltranstransferase (Trans, Trans, Cis-Geranylgeranyl Diphosphate-Generating) (FT), EC 2.5.1.-
   Farnesyl diphosphate + Isopentenyl diphosphate → Diphosphate + trans,trans,cis-Geranylgeranyl diphosphate  (cytosol)
   Genes: CJJP110B_RS0102180

Genes: CJJP110B_RS0100425, CJJP110B_RS0102180